One subsystem of iJO1366 (DanniD3/REI601M_lokaverkefni), a genome-scale metabolic model of Escherichia coli str. K-12 substr. MG1655: 19 reactions and 20 genes.

- L-Aspartate + ATP <-> 4-Phospho-L-aspartate + ADP in the cytosol. aspartate kinase (EC 2.7.2.4), encoded by thrA [b0002] or metL [b3940] or lysC [b4024].
- L-Aspartate 4-semialdehyde + Nicotinamide adenine dinucleotide phosphate + Phosphate <-> 4-Phospho-L-aspartate + H+ + Nicotinamide adenine dinucleotide phosphate - reduced in the cytosol. aspartate-semialdehyde dehydrogenase (EC 1.2.1.11), encoded by asd [b3433].
- L-Allo-threonine + Nicotinamide adenine dinucleotide phosphate <-> L-2-Amino-3-oxobutanoate + H+ + Nicotinamide adenine dinucleotide phosphate - reduced in the cytosol. L-allo-threonine dehydrogenase (EC 1.1.1.381), encoded by ydfG [b1539].
- L-2-Amino-3-oxobutanoate + H+ -> Aminoacetone + CO2 in the cytosol. L-2-amino-3-oxobutanoate decarboxylation (spontaneous) (EC 1.1.1.381), spontaneous (no gene).
- Aminoacetone + H+ + Nicotinamide adenine dinucleotide - reduced <-> 1-Aminopropan-2-ol + Nicotinamide adenine dinucleotide in the cytosol. aminopropanol dehydrogenase reversible (EC 1.1.1.75), encoded by gldA [b3945].
- L-Homoserine + Nicotinamide adenine dinucleotide phosphate <-> L-Aspartate 4-semialdehyde + H+ + Nicotinamide adenine dinucleotide phosphate - reduced in the cytosol. homoserine dehydrogenase (NADPH) (EC 1.1.1.3), encoded by metL [b3940] or thrA [b0002].
- L-Aspartate 4-semialdehyde + Pyruvate -> 2,3-Dihydrodipicolinate + H+ + 2 H2O in the cytosol. dihydrodipicolinate synthase (EC 4.2.1.52), encoded by dapA [b2478].
- 2,3-Dihydrodipicolinate + H+ + Nicotinamide adenine dinucleotide phosphate - reduced -> Nicotinamide adenine dinucleotide phosphate + 2,3,4,5-Tetrahydrodipicolinate in the cytosol. dihydrodipicolinate reductase (NADPH) (EC 1.3.1.26), encoded by dapB [b0031].
- H2O + Succinyl-CoA + 2,3,4,5-Tetrahydrodipicolinate -> Coenzyme A + N-Succinyl-2-L-amino-6-oxoheptanedioate in the cytosol. tetrahydrodipicolinate succinylase (EC 2.3.1.117), encoded by dapD [b0166].
- 2-Oxoglutarate + N-Succinyl-LL-2,6-diaminoheptanedioate <-> L-Glutamate + N-Succinyl-2-L-amino-6-oxoheptanedioate in the cytosol. succinyldiaminopimelate transaminase (EC 2.6.1.17), encoded by argD [b3359].
- ATP + L-Homoserine -> ADP + H+ + O-Phospho-L-homoserine in the cytosol. homoserine kinase (EC 2.7.1.39), encoded by thrB [b0003].
- H2O + O-Phospho-L-homoserine -> Phosphate + L-Threonine in the cytosol. threonine synthase (EC 4.2.3.1), encoded by thrC [b0004].
- L-Threonine -> Acetaldehyde + Glycine in the cytosol. Threonine aldolase (EC 4.1.2.5), encoded by glyA [b2551] or ltaE [b0870].
- H2O + L-Threonine O-3-phosphate -> Phosphate + L-Threonine in the periplasm. phospho-L-threonine phosphatase (periplasmic) (EC 3.1.3), encoded by aphA [b4055].
- H2O + N-Succinyl-LL-2,6-diaminoheptanedioate -> LL-2,6-Diaminoheptanedioate + Succinate in the cytosol. succinyl-diaminopimelate desuccinylase (EC 3.5.1.18), encoded by dapE [b2472].
- LL-2,6-Diaminoheptanedioate <-> meso-2,6-Diaminoheptanedioate in the cytosol. diaminopimelate epimerase (EC 5.1.1.7), encoded by dapF [b3809].
- meso-2,6-Diaminoheptanedioate + H+ -> CO2 + L-Lysine in the cytosol. diaminopimelate decarboxylase (EC 4.1.1.20), encoded by lysA [b2838].
- H+ + L-Lysine -> 1,5-Diaminopentane + CO2 in the cytosol. lysine decarboxylase (EC 4.1.1.18), encoded by ldcC [b0186] or cadA [b4131].
- L-Allo-threonine -> Acetaldehyde + Glycine in the cytosol. L-allo-Threonine Aldolase (EC 4.1.2.5), encoded by glyA [b2551] or ltaE [b0870].

Subsystem: Threonine and Lysine Metabolism